Cysteine and methionine metabolism in Homo sapiens
Subsystem of ecModel_batch (SysBioChalmers/EnzymeConstrained_humanModels), a genome-scale metabolic model of Homo sapiens. It holds 77 reactions and 29 genes.

1. (arm) (arm_HMR_3877)
   H2O + SAH -> pmet_HMR_3877  (cytosol)
   Genes: AHCY or AHCYL2 or AHCYL1

2. (No1) (HMR_3877No1)
   pmet_HMR_3877 [cytosol] + 4.1671e-08 prot_P23526 [extracellular] -> adenosine [cytosol] + homocysteine [cytosol]
   Genes: AHCY

3. (No1) (HMR_3879No1)
   homocysteine [cytosol] + serine [cytosol] + 8.1699e-06 prot_P35520 [extracellular] -> H2O [cytosol] + L-cystathionine [cytosol]
   Genes: CBS

4. (No1) (HMR_3881No1)
   H2O [cytosol] + L-cystathionine [cytosol] + 3.7037e-05 prot_P32929 [extracellular] -> 2-oxobutyrate [cytosol] + cysteine [cytosol] + H+ [cytosol] + NH3 [cytosol]
   Genes: CTH

5. (arm) (arm_HMR_3912)
   AKG + cysteine -> pmet_HMR_3912  (cytosol)
   Genes: GOT1 or GOT2

6. (No1) (HMR_3912No1)
   8.6266e-07 prot_P17174 [extracellular] + pmet_HMR_3912 [cytosol] -> glutamate [cytosol] + mercaptopyruvate [cytosol]
   Genes: GOT1

7. (arm) (arm_HMR_8066)
   3-sulfopyruvate + glutamate -> pmet_HMR_8066  (cytosol)
   Genes: GOT1 or GOT2

8. (No1) (HMR_8066No1)
   8.6266e-07 prot_P17174 [extracellular] + pmet_HMR_8066 [cytosol] -> AKG [cytosol] + L-cysteate [cytosol]
   Genes: GOT1

9. (reversible) (arm) (arm_HMR_8066_REV)
   AKG + L-cysteate -> pmet_HMR_8066_REV  (cytosol)
   Genes: GOT1 or GOT2

10. (reversible) (No1) (HMR_8066_REVNo1)
   8.6266e-07 prot_P17174 [extracellular] + pmet_HMR_8066_REV [cytosol] -> 3-sulfopyruvate [cytosol] + glutamate [cytosol]
   Genes: GOT1

11. (reversible) (No1) (HMR_8068_REVNo1)
   3-sulfopyruvate [cytosol] + H+ [cytosol] + NADH [cytosol] + 3.5251e-08 prot_P40925 [extracellular] -> (S)-3-sulfolactate [cytosol] + NAD+ [cytosol]
   Genes: MDH1

12. (No1) (HMR_8068No1)
   (S)-3-sulfolactate [cytosol] + NAD+ [cytosol] + 1.8519e-06 prot_P40925 [extracellular] -> 3-sulfopyruvate [cytosol] + H+ [cytosol] + NADH [cytosol]
   Genes: MDH1

13. (reversible) (arm) (arm_HMR_3912_REV)
   glutamate + mercaptopyruvate -> pmet_HMR_3912_REV  (cytosol)
   Genes: GOT1 or GOT2

14. (reversible) (No1) (HMR_3912_REVNo1)
   8.6266e-07 prot_P17174 [extracellular] + pmet_HMR_3912_REV [cytosol] -> AKG [cytosol] + cysteine [cytosol]
   Genes: GOT1

15. (No1) (HMR_4302No1)
   cysteine [cytosol] + H2O [cytosol] + 3.7037e-05 prot_P32929 [extracellular] -> 2 H+ [cytosol] + H2S [cytosol] + NH3 [cytosol] + pyruvate [cytosol]
   Genes: CTH

16. (No1) (HMR_4323No1)
   H+ [cytosol] + H2S [cytosol] + serine [cytosol] + 7.1225e-06 prot_P35520 [extracellular] -> cysteine [cytosol] + H2O [cytosol]
   Genes: CBS

17. L-Cysteine L-Homocysteine-Lyase (Deaminating) (No1) (r0193No1)
   cysteine [cytosol] + H2O [cytosol] + 3.7037e-05 prot_P32929 [extracellular] -> H+ [cytosol] + H2S [cytosol] + NH4+ [cytosol] + pyruvate [cytosol]
   Genes: CTH

18. L-Cysteine L-Homocysteine-Lyase (Deaminating) (reversible) (No1) (r0193_REVNo1)
   H+ [cytosol] + H2S [cytosol] + NH4+ [cytosol] + pyruvate [cytosol] + 3.7037e-05 prot_P32929 [extracellular] -> cysteine [cytosol] + H2O [cytosol]
   Genes: CTH

19. (reversible) (arm) (arm_HMR_3995_REV)
   2 cysteine + NADP+ -> pmet_HMR_3995_REV  (cytosol)
   Genes: TXNRD2 or TXNRD3 or TXNRD1

20. (reversible) (No1) (HMR_3995_REVNo1)
   5.9647e-06 prot_Q9NNW7 [extracellular] + pmet_HMR_3995_REV [cytosol] -> cystine [cytosol] + H+ [cytosol] + NADPH [cytosol]
   Genes: TXNRD2

21. (arm) (arm_HMR_3995)
   cystine + H+ + NADPH -> pmet_HMR_3995  (cytosol)
   Genes: TXNRD2 or TXNRD3 or TXNRD1

22. (No1) (HMR_3995No1)
   8.3417e-06 prot_Q9NNW7 [extracellular] + pmet_HMR_3995 [cytosol] -> 2 cysteine [cytosol] + NADP+ [cytosol]
   Genes: TXNRD2

23. (No2) (HMR_3995No2)
   8.3417e-06 prot_Q86VQ6 [extracellular] + pmet_HMR_3995 [cytosol] -> 2 cysteine [cytosol] + NADP+ [cytosol]
   Genes: TXNRD3

24. (No3) (HMR_3995No3)
   8.3417e-06 prot_Q16881 [extracellular] + pmet_HMR_3995 [cytosol] -> 2 cysteine [cytosol] + NADP+ [cytosol]
   Genes: TXNRD1

25. (reversible) (No2) (HMR_3995_REVNo2)
   5.9647e-06 prot_Q86VQ6 [extracellular] + pmet_HMR_3995_REV [cytosol] -> cystine [cytosol] + H+ [cytosol] + NADPH [cytosol]
   Genes: TXNRD3

26. (reversible) (No3) (HMR_3995_REVNo3)
   5.9647e-06 prot_Q16881 [extracellular] + pmet_HMR_3995_REV [cytosol] -> cystine [cytosol] + H+ [cytosol] + NADPH [cytosol]
   Genes: TXNRD1

27. (reversible) (No2) (HMR_3912_REVNo2)
   1.1871e-06 prot_P00505 [extracellular] + pmet_HMR_3912_REV [cytosol] -> AKG [cytosol] + cysteine [cytosol]
   Genes: GOT2

28. (reversible) (No2) (HMR_8066_REVNo2)
   6.3131e-07 prot_P00505 [extracellular] + pmet_HMR_8066_REV [cytosol] -> 3-sulfopyruvate [cytosol] + glutamate [cytosol]
   Genes: GOT2

29. (No2) (HMR_8066No2)
   6.3131e-07 prot_P00505 [extracellular] + pmet_HMR_8066 [cytosol] -> AKG [cytosol] + L-cysteate [cytosol]
   Genes: GOT2

30. (arm) (arm_HMR_3928)
   H+ + mercaptopyruvate + sulfite -> pmet_HMR_3928  (cytosol)
   Genes: MPST or TST

31. (No1) (HMR_3928No1)
   pmet_HMR_3928 [cytosol] + 1.213e-06 prot_P25325 [extracellular] -> H2S2O3 [cytosol] + pyruvate [cytosol]
   Genes: MPST

32. (No2) (HMR_3928No2)
   pmet_HMR_3928 [cytosol] + 5.171e-05 prot_Q16762 [extracellular] -> H2S2O3 [cytosol] + pyruvate [cytosol]
   Genes: TST

33. (arm) (arm_HMR_6515)
   mercaptopyruvate + sulfite -> pmet_HMR_6515  (cytosol)
   Genes: MPST or TST

34. (No1) (HMR_6515No1)
   1.213e-06 prot_P25325 [extracellular] + pmet_HMR_6515 [cytosol] -> pyruvate [cytosol] + thiosulfate [cytosol]
   Genes: MPST

35. (No2) (HMR_6515No2)
   5.171e-05 prot_Q16762 [extracellular] + pmet_HMR_6515 [cytosol] -> pyruvate [cytosol] + thiosulfate [cytosol]
   Genes: TST

36. (arm) (arm_HMR_6518)
   hydrogen-cyanide + mercaptopyruvate -> pmet_HMR_6518  (cytosol)
   Genes: MPST or TST

37. (No1) (HMR_6518No1)
   1.213e-06 prot_P25325 [extracellular] + pmet_HMR_6518 [cytosol] -> H+ [cytosol] + pyruvate [cytosol] + thiocyanate [cytosol]
   Genes: MPST

38. (No2) (HMR_6518No2)
   5.171e-05 prot_Q16762 [extracellular] + pmet_HMR_6518 [cytosol] -> H+ [cytosol] + pyruvate [cytosol] + thiocyanate [cytosol]
   Genes: TST

39. (reversible) (arm) (arm_HMR_6519_REV)
   H+ + mercaptopyruvate + NADH -> pmet_HMR_6519_REV  (cytosol)
   Genes: LDHB or UEVLD

40. (reversible) (No1) (HMR_6519_REVNo1)
   1.0415e-06 prot_P07195 [extracellular] + pmet_HMR_6519_REV [cytosol] -> 3-mercaptolactate [cytosol] + NAD+ [cytosol]
   Genes: LDHB

41. (arm) (arm_HMR_6519)
   3-mercaptolactate + NAD+ -> pmet_HMR_6519  (cytosol)
   Genes: LDHB or UEVLD

42. (No1) (HMR_6519No1)
   4.6296e-06 prot_P07195 [extracellular] + pmet_HMR_6519 [cytosol] -> H+ [cytosol] + mercaptopyruvate [cytosol] + NADH [cytosol]
   Genes: LDHB

43. (No2) (HMR_6519No2)
   4.6296e-06 prot_Q8IX04 [extracellular] + pmet_HMR_6519 [cytosol] -> H+ [cytosol] + mercaptopyruvate [cytosol] + NADH [cytosol]
   Genes: UEVLD

44. (reversible) (No2) (HMR_6519_REVNo2)
   1.0415e-06 prot_Q8IX04 [extracellular] + pmet_HMR_6519_REV [cytosol] -> 3-mercaptolactate [cytosol] + NAD+ [cytosol]
   Genes: UEVLD

45. (No2) (HMR_3912No2)
   6.3131e-07 prot_P00505 [extracellular] + pmet_HMR_3912 [cytosol] -> glutamate [cytosol] + mercaptopyruvate [cytosol]
   Genes: GOT2

46. (No1) (HMR_3917No1)
   5-methyl-THF [cytosol] + homocysteine [cytosol] + 4.1173e-05 prot_Q99707 [extracellular] -> H+ [cytosol] + methionine [cytosol] + THF [cytosol]
   Genes: MTR

47. (arm) (arm_HMR_3875)
   ATP + H2O + methionine -> pmet_HMR_3875  (cytosol)
   Genes: MAT2B or MAT2A

48. (No1) (HMR_3875No1)
   pmet_HMR_3875 [cytosol] + 3.1458 prot_Q9NZL9 [extracellular] -> Pi [cytosol] + PPi [cytosol] + SAM [cytosol]
   Genes: MAT2B

49. (No2) (HMR_3875No2)
   pmet_HMR_3875 [cytosol] + 3.1458 prot_P31153 [extracellular] -> Pi [cytosol] + PPi [cytosol] + SAM [cytosol]
   Genes: MAT2A

50. (No1) (HMR_5390No1)
   H2O [cytosol] + methionine [cytosol] + O2 [cytosol] + 1.0684e-05 prot_Q96RQ9 [extracellular] -> 4-methylthio-2-oxobutanoic acid [cytosol] + H+ [cytosol] + H2O2 [cytosol] + NH3 [cytosol]
   Genes: IL4I1

51. (reversible) (No1) (HMR_3919_REVNo1)
   acetate [cytosol] + methionine [cytosol] + 1.5694e-06 prot_Q03154 [extracellular] -> H2O [cytosol] + N-acetylmethionine [cytosol]
   Genes: ACY1

52. (No1) (HMR_3919No1)
   H2O [cytosol] + N-acetylmethionine [cytosol] + 0.00012077 prot_Q03154 [extracellular] -> acetate [cytosol] + methionine [cytosol]
   Genes: ACY1

53. (reversible) (No1) (HMR_3920_REVNo1)
   H+ [cytosol] + homocysteine [cytosol] + 5.8137e-08 prot_Q15165 [extracellular] -> H2O [cytosol] + homocysteine-thiolactone [cytosol]
   Genes: PON2

54. (No1) (HMR_3920No1)
   H2O [cytosol] + homocysteine-thiolactone [cytosol] + 5.8137e-08 prot_Q15165 [extracellular] -> H+ [cytosol] + homocysteine [cytosol]
   Genes: PON2

55. (No2) (HMR_3877No2)
   pmet_HMR_3877 [cytosol] + 4.1671e-08 prot_Q96HN2 [extracellular] -> adenosine [cytosol] + homocysteine [cytosol]
   Genes: AHCYL2

56. (No3) (HMR_3877No3)
   pmet_HMR_3877 [cytosol] + 4.1671e-08 prot_O43865 [extracellular] -> adenosine [cytosol] + homocysteine [cytosol]
   Genes: AHCYL1

57. (No1) (HMR_5381No1)
   PAPS [cytosol] + thioredoxin [cytosol] + 0.0022401 prot_P0DMM9 [extracellular] -> 2 H+ [cytosol] + oxidized thioredoxin [cytosol] + PAP [cytosol] + sulfite [cytosol]
   Genes: SULT1A3

58. (No1) (HMR_5385No1)
   methylthioribose-1p [cytosol] + 8.3417e-08 prot_Q9BV20 [extracellular] -> S-methyl-5-thio-D-ribulose-1-phosphate [cytosol]
   Genes: MRI1

59. (No1) (HMR_5386No1)
   S-methyl-5-thio-D-ribulose-1-phosphate [cytosol] + 1.6835e-05 prot_Q96GX9 [extracellular] -> 2,3-diketo-5-methylthiopentyl-1-phosphate [cytosol] + H2O [cytosol]
   Genes: APIP

60. (No1) (HMR_5387No1)
   2,3-diketo-5-methylthiopentyl-1-phosphate [cytosol] + H2O [cytosol] + 2.8044e-05 prot_Q9UHY7 [extracellular] -> 1,2-dihydroxy-5-(methylthio)pent-1-en-3-one [cytosol] + Pi [cytosol]
   Genes: ENOPH1

61. (No1) (HMR_5389No1)
   1,2-dihydroxy-5-(methylthio)pent-1-en-3-one [cytosol] + O2 [cytosol] + 2.354e-05 prot_Q9BV57 [extracellular] -> 4-methylthio-2-oxobutanoic acid [cytosol] + formate [cytosol] + 2 H+ [cytosol]
   Genes: ADI1

62. (No1) (HMR_8062No1)
   dehydroalanine [cytosol] + NADPH [cytosol] + PAPS [cytosol] + 0.0022401 prot_P0DMM9 [extracellular] -> L-cysteate [cytosol] + NADP+ [cytosol] + PAP [cytosol]
   Genes: SULT1A3

63. (No1) (HMR_4189No1)
   H2O [mitochondria] + O2 [mitochondria] + sulfite [mitochondria] + 9.8853e-06 prot_P51687 [extracellular] -> H2O2 [mitochondria] + sulfate [mitochondria]
   Genes: SUOX

64. (No1) (HMR_5418No1)
   CoA [mitochondria] + H+ [mitochondria] + N-acetylmethionine [mitochondria] + 7.2117e-05 prot_Q8N159 [extracellular] -> acetyl-CoA [mitochondria] + methionine [mitochondria]
   Genes: NAGS

65. (reversible) (No1) (HMR_5418_REVNo1)
   acetyl-CoA [mitochondria] + methionine [mitochondria] + 7.2117e-05 prot_Q8N159 [extracellular] -> CoA [mitochondria] + H+ [mitochondria] + N-acetylmethionine [mitochondria]
   Genes: NAGS

66. (reversible) (No1) (HMR_5419_REVNo1)
   acetyl-CoA [mitochondria] + cysteine [mitochondria] + 7.2117e-05 prot_Q8N159 [extracellular] -> CoA [mitochondria] + H+ [mitochondria] + N-acetyl-L-cysteine [mitochondria]
   Genes: NAGS

67. (No1) (HMR_5419No1)
   CoA [mitochondria] + H+ [mitochondria] + N-acetyl-L-cysteine [mitochondria] + 7.2117e-05 prot_Q8N159 [extracellular] -> acetyl-CoA [mitochondria] + cysteine [mitochondria]
   Genes: NAGS

68. (arm) (arm_HMR_6520)
   hydrogen-cyanide + thiosulfate -> pmet_HMR_6520  (mitochondria)
   Genes: MPST or TST

69. (No1) (HMR_6520No1)
   2.4582e-05 prot_P25325 [extracellular] + pmet_HMR_6520 [mitochondria] -> H+ [mitochondria] + sulfite [mitochondria] + thiocyanate [mitochondria]
   Genes: MPST

70. (reversible) (arm) (arm_HMR_6520_REV)
   H+ + sulfite + thiocyanate -> pmet_HMR_6520_REV  (mitochondria)
   Genes: MPST or TST

71. (reversible) (No1) (HMR_6520_REVNo1)
   1.213e-06 prot_P25325 [extracellular] + pmet_HMR_6520_REV [mitochondria] -> hydrogen-cyanide [mitochondria] + thiosulfate [mitochondria]
   Genes: MPST

72. (reversible) (No2) (HMR_6520_REVNo2)
   5.171e-05 prot_Q16762 [extracellular] + pmet_HMR_6520_REV [mitochondria] -> hydrogen-cyanide [mitochondria] + thiosulfate [mitochondria]
   Genes: TST

73. (No2) (HMR_6520No2)
   2.5961e-05 prot_Q16762 [extracellular] + pmet_HMR_6520 [mitochondria] -> H+ [mitochondria] + sulfite [mitochondria] + thiocyanate [mitochondria]
   Genes: TST

74. (No1) (HMR_8067No1)
   3-sulfopyruvate [mitochondria] + glutamate [mitochondria] + 6.3131e-07 prot_P00505 [extracellular] -> AKG [mitochondria] + L-cysteate [mitochondria]
   Genes: GOT2

75. (reversible) (No1) (HMR_8067_REVNo1)
   AKG [mitochondria] + L-cysteate [mitochondria] + 6.3131e-07 prot_P00505 [extracellular] -> 3-sulfopyruvate [mitochondria] + glutamate [mitochondria]
   Genes: GOT2

76. (reversible) (No1) (HMR_8069_REVNo1)
   3-sulfopyruvate [mitochondria] + H+ [mitochondria] + NADH [mitochondria] + 3.5251e-08 prot_P40926 [extracellular] -> (S)-3-sulfolactate [mitochondria] + NAD+ [mitochondria]
   Genes: MDH2

77. (No1) (HMR_8069No1)
   (S)-3-sulfolactate [mitochondria] + NAD+ [mitochondria] + 1.8519e-06 prot_P40926 [extracellular] -> 3-sulfopyruvate [mitochondria] + H+ [mitochondria] + NADH [mitochondria]
   Genes: MDH2

Genes: MAT2B, MAT2A, AHCY, AHCYL2, AHCYL1, CBS, CTH, GOT1, GOT2, MTR, ACY1, PON2, MPST, TST, TXNRD2, TXNRD3, TXNRD1, SUOX, SULT1A3, MRI1, APIP, ENOPH1, ADI1, IL4I1, NAGS, LDHB, UEVLD, MDH1, MDH2